sucrose degradation III (sucrose invertase) in an organism or community that the file does not name
Subsystem of CAG-269_sp944387495 (ParkinsonLab/Chicken_microbiome), a genome-scale metabolic model of an organism or community that the file does not name. It holds 4 reactions and 1 gene.

1. D-glucose-6-phosphate aldose-ketose-isomerase (rxn00558_c0), EC 5.3.1.9
   D-glucose-6-phosphate <=> D-fructose-6-phosphate  (cytosol)
   Genes: k141_53_2144_876

2. beta-D-Glucose 6-phosphate ketol-isomerase (rxn02380_c0), EC 5.3.1.9
   beta-D-Glucose 6-phosphate <=> D-fructose-6-phosphate  (cytosol)
   Genes: k141_53_2144_876

3. alpha-D-Glucose 6-phosphate ketol-isomerase (rxn01977_c0), EC 5.3.1.9
   D-glucose-6-phosphate <=> beta-D-Glucose 6-phosphate  (cytosol)
   Genes: k141_53_2144_876

4. alpha-D-Glucose 6-phosphate ketol-isomerase (rxn15364_c0), EC 5.3.1.9
   6-O-phosphonato-alpha-D-glucopyranose <=> 6-O-phosphonato-beta-D-fructofuranose  (cytosol)
   Genes: k141_53_2144_876